filtered-Reactions.tbl (DriesClose/Validation-PaRMMoSaHN): docosahexaenoate biosynthesis III (6-desaturase, mammals)
Organism: an organism or community that the file does not name
5 reactions and 1 gene.

reaction | equation | compartment | EC | gene rule | PMID
acyl-CoA oxidase (octadecanoyl-CoA), peroxisomal | H+ + O2 + strcoa -> H2O2 + (2E)-Octadecenoyl-CoA | cytosol | 1.3.3.6 | KMAKEL_15255 | -
acyl-CoA oxidase (hexadecanoyl-CoA), peroxisomal | O2 + Palmitoyl-CoA -> H2O2 + (2E)-Hexadecenoyl-CoA | cytosol | 1.3.3.6 | KMAKEL_15255 | -
acyl-CoA oxidase | O2 + Myristoyl-CoA -> H2O2 + (2E)-Tetradecenoyl-CoA | cytosol | 1.3.3.6 | KMAKEL_15255 | -
acyl-CoA oxidase (dodecanoyl-CoA), peroxisomal | O2 + Lauroyl-CoA -> H2O2 + (2E)-Dodecenoyl-CoA | cytosol | 1.3.3.6 | KMAKEL_15255 | -
acyl-CoA oxidase (decanoyl-CoA), peroxisomal | O2 + Decanoyl-CoA -> H2O2 + (2E)-Decenoyl-CoA | cytosol | 1.3.3.6 | KMAKEL_15255 | -